Model Exported from COBRA Toolbox (hongzhonglu/yeast_GEM_multi_omics_analysis), a genome-scale metabolic model of Saccharomyces cerevisiae S288C: subsystems with one or two reactions

Biotin metabolism
1. 8-amino-7-oxononanoate synthase (r_0094)
   H+ + L-alanine + pimeloyl-CoA -> 8-amino-7-oxononanoate + carbon dioxide + coenzyme A  (cytoplasm)
   Note: model.S(601,77) curated (PR #222)

Fatty acid degradation
1. acetyl-CoA C-acetyltransferase (r_0104)
   2 acetyl-CoA <-> acetoacetyl-CoA + coenzyme A  (cytoplasm)
   Genes: ERG10

Glycosylphosphatidylinositol (gpi)-anchor biosynthesis
1. GPI-anchor assembly, step 5 (r_0519)
   6-(alpha-D-glucosaminyl)-O-acyl-1-phosphatidyl-1D-myo-inositol + dolichyl D-mannosyl phosphate <-> 6-O-[alpha-D-mannosyl-(1->4)-alpha-D-glucosaminyl]-O-acyl-1-phosphatidyl-1D-myo-inositol + dolichyl phosphate  (cytoplasm)
   Genes: PBN1 and GPI14
2. GPI-anchor assembly, step 9 (r_0523)
   6-O-{alpha-D-mannosyl-(1->2)-alpha-D-mannosyl-(1->6)-2-O-[(2-aminoethyl)phosphoryl]-alpha-D-mannosyl-(1->4)-alpha-D-glucosaminyl}-O-acyl-1-phosphatidyl-1D-myo-inositol + phosphatidylethanolamine backbone <-> 6-[6-(2-aminoethylphosphoryl)-alpha-mannosyl-(1->6)-2-(2-aminoethylphosphoryl)-alpha-mannosyl-(1->6)-alpha-2-(2-aminoethylphosphoryl)mannosyl-(1->4)-alpha-glucosaminyl]-O-acyl-1-phosphatidyl-1D-myo-inositol + diglyceride backbone  (cytoplasm)
   Genes: GPI11 or GPI13

Propanoate metabolism
1. methylisocitrate lyase (r_0734)
   (2S,3R)-3-hydroxybutane-1,2,3-tricarboxylic acid -> pyruvate + succinate  (cytoplasm)
   Genes: ICL2
2. methylglyoxal synthase (r_1936)
   dihydroxyacetone phosphate -> methylglyoxal + phosphate  (cytoplasm)

Transport [e, ce]
1. zymosterol transport (r_1278)
   zymosterol (s_1571) <-> zymosterol (s_1568)  (cytoplasm)
   Genes: PDR11 or AUS1

Superoxide metabolism
1. superoxide:superoxide oxidoreductase (r_4190)
   2 H+ + 2 superoxide -> hydrogen peroxide + oxygen  (cytoplasm)
   Genes: SOD2
   Note: added after new annotation (PR #142) | rxnDirection curated (PR #227)
2. superoxide:superoxide oxidoreductase (r_4270)
   2 H+ + 2 superoxide -> hydrogen peroxide + oxygen  (cytoplasm)
   Genes: SOD1
   Note: added after new annotation (PR #142) | rxnDirection curated (PR #227)

Transport [m, v]
1. Zinc transporter YKE4 (r_4195)
   Zn(2+) (s_4026) <-> Zn(2+) (s_4027)  (cytoplasm)
   Genes: ZRC1 or COT1
   Note: added after new annotation (PR #142)

Taurine and hypotaurine metabolism
1. alkaline phosphatase (r_4351)
   H2O + cysteamine S-phosphate -> phosphate + cysteamine  (cytoplasm)
2. Cysteamine:oxygen oxidoreductase (r_4353)
   oxygen + cysteamine -> H+ + hypotaurine  (cytoplasm)